AGORA2 Salmonella enterica subsp enterica serovar Enteritidis str 543463 22 17: Purine synthesis
Organism: Salmonella enterica subsp enterica serovar Enteritidis str 543463 22 17
13 reactions and 12 genes.

1. adenylsuccinate lyase, EC 4.3.2.2
   N6-(1,2-Dicarboxyethyl)-AMP ⇌ AMP + Fumarate  (cytosol)
   Genes: SEEE2217_RS26290

2. adenylosuccinate lyase, EC 4.3.2.2
   (S)-2-[5-Amino-1-(5-phospho-D-ribosyl)imidazole-4-carboxamido]succinate ⇌ 5-Amino-1-(5-Phospho-D-ribosyl)imidazole-4-carboxamide + Fumarate  (cytosol)
   Genes: SEEE2217_RS26290

3. Phosphoribosylaminoimidazolecarboxamide Formyltransferase, EC 2.1.2.3
   10-Formyltetrahydrofolate + 5-Amino-1-(5-Phospho-D-ribosyl)imidazole-4-carboxamide ⇌ 5-Formamido-1-(5-phospho-D-ribosyl)imidazole-4-carboxamide + 5,6,7,8-Tetrahydrofolate  (cytosol)
   Genes: 984215.3.2008_12.peg

4. IMP Cyclohydrolase, EC 2.1.2.3, 3.5.4.10
   H2O + IMP ⇌ 5-Formamido-1-(5-phospho-D-ribosyl)imidazole-4-carboxamide  (cytosol)
   Genes: 984215.3.2008_12.peg

5. Glutamine Phosphoribosyldiphosphate Amidotransferase, EC 2.4.2.14
   L-glutamine + H2O + 5-Phospho-alpha-D-ribose 1-diphosphate → L-glutamate + Diphosphate + 5-Phospho-beta-D-ribosylamine  (cytosol)
   Genes: 984215.3.581.peg

6. phosphoribosylglycinamide synthetase, EC 6.3.4.13
   ATP + Glycine + 5-Phospho-beta-D-ribosylamine → ADP + N1-(5-Phospho-D-ribosyl)glycinamide + H+ + phosphate  (cytosol)
   Genes: 984215.3.2007.peg

7. phosphoribosylglycinamide formyltransferase, irreversible, EC 2.1.2.2
   10-Formyltetrahydrofolate + N1-(5-Phospho-D-ribosyl)glycinamide → N2-Formyl-N1-(5-phospho-D-ribosyl)glycinamide + H+ + 5,6,7,8-Tetrahydrofolate  (cytosol)
   Genes: 984215.3.1767_3.peg or 984215.3.4717_4.peg

8. Phosphoribosylformylglycinamidine Synthase, EC 6.3.5.3
   ATP + N2-Formyl-N1-(5-phospho-D-ribosyl)glycinamide + L-glutamine + H2O → ADP + 2-(Formamido)-N1-(5-phospho-D-ribosyl)acetamidine + L-glutamate + H+ + phosphate  (cytosol)
   Genes: 984215.3.4178_5_6.peg or 984215.3.4178_5_6.peg

9. phosphoribosylaminoimidazole synthase, EC 6.3.3.1
   ATP + 2-(Formamido)-N1-(5-phospho-D-ribosyl)acetamidine → ADP + 5-amino-1-(5-phospho-D-ribosyl)imidazole + 2 H+ + phosphate  (cytosol)
   Genes: 984215.3.1766_8.peg

10. Phosphoribosylaminoimidazole carboxylase, EC 4.1.1.21
   5-amino-1-(5-phospho-D-ribosyl)imidazole + ATP + Bicarbonate → 5-amino-1-(5-phospho-D-ribosyl)imidazole-4-carboxylate + ADP + H+ + phosphate  (cytosol)
   Genes: 984215.3.3598_15.peg

11. phosphoribosylaminoimidazolesuccinocarboxamide synthase, EC 6.3.2.6
   5-amino-1-(5-phospho-D-ribosyl)imidazole-4-carboxylate + L-aspartate + ATP → (S)-2-[5-Amino-1-(5-phospho-D-ribosyl)imidazole-4-carboxamido]succinate + ADP + H+ + phosphate  (cytosol)
   Genes: 984215.3.1751_10.peg

12. GAR transformylase-T, EC 2.1.2.-
   ATP + Formate + N1-(5-Phospho-D-ribosyl)glycinamide → ADP + N2-Formyl-N1-(5-phospho-D-ribosyl)glycinamide + H+ + phosphate  (cytosol)
   Genes: SEEE2217_RS0124750

13. Insosine Kinase, EC 2.7.1.73
   ATP + Inosine → ADP + H+ + IMP  (cytosol)
   Genes: SEEE2217_RS41455